One subsystem of 251226_iABA974_updated_ETC (AzizBenA/iABA974_SoF1_GEM), a genome-scale metabolic model of an organism or community that the file does not name: 6 reactions and 11 genes.
The model file names no subsystems; reactions are grouped by the subsystem or pathway that their identifiers have in BiGG, VMH, KEGG or MetaCyc, so a group may be only a fragment of its pathway.

1. Alanine racemase, EC 5.1.1.1
   L-Alanine <=> D-Alanine  (cytosol)
   Genes: AAFOLC_09375 or AAFOLC_10310
   Rhea 20249, 20250; KEGG R00401; MetaNetX MNXR95693

2. D-Amino acid dehydrogenase, EC 1.4.99.1
   D-Alanine + FAD + H2O => FADH2 + Ammonium + Pyruvate  (cytosol)
   Genes: AAFOLC_10305 or AAFOLC_12295 or AAFOLC_19200
   MetaNetX MNXR97073

3. L-alanine transaminase, EC 2.6.1.2
   2-Oxoglutarate + L-Alanine <=> L-Glutamate + Pyruvate  (cytosol)
   Genes: AAFOLC_05700 or AAFOLC_14095
   Rhea 19453, 19454; KEGG R00258; MetaNetX MNXR95698

4. Aspartate transaminase, EC 2.6.1.1
   2-Oxoglutarate + L-Aspartate <=> L-Glutamate + Oxaloacetate  (cytosol)
   Genes: AAFOLC_04000 or AAFOLC_05700 or AAFOLC_09940
   Rhea 21824, 21825; KEGG R00355; MetaNetX MNXR96079

5. E L-alanine-alpha-keto acid aminotransferase, EC 2.6.1.12
   L-Alanine + Oxaloacetate <=> L-Aspartate + Pyruvate  (cytosol)
   Genes: AAFOLC_20155
   KEGG R00400; MetaNetX MNXR96100

6. Asparagine synthase (glutamine-hydrolysing), EC 6.3.5.4
   L-Aspartate + ATP + L-Glutamine + H2O => AMP + L-Asparagine + L-Glutamate + H+ + Diphosphate  (cytosol)
   Genes: AAFOLC_18820
   Rhea 12228, 12229; KEGG R00578; MetaNetX MNXR96059

Genes: AAFOLC_09375, AAFOLC_10310, AAFOLC_05700, AAFOLC_14095, AAFOLC_18820, AAFOLC_04000, AAFOLC_09940, AAFOLC_20155, AAFOLC_10305, AAFOLC_12295, AAFOLC_19200

Subsystem: Alanine and Aspartate Metabolism